One subsystem of EMBL GEMs Sinorhizobium fredii HH103, a genome-scale metabolic model of Sinorhizobium fredii HH103: 5 reactions and 2 genes.
The model file names no subsystems; reactions are grouped by the subsystem or pathway that their identifiers have in BiGG, VMH, KEGG or MetaCyc, so a group may be only a fragment of its pathway.

reaction | equation | compartment | EC | gene rule | PMID
6-phospho-beta-galactosidase | H2O + Lactose-6-phosphate -> D-Glucose + D-Galactose 6-phosphate | cytosol | - | WP_014329855.1 | -
Galactose-6-phosphate isomerase | D-Galactose 6-phosphate <-> D-Tagatose 6-phosphate | cytosol | - | - | -
Galactose 1 phosphate uridylyltransferase | Alpha-D-Galactose 1-phosphate + H+ + UTP <-> Diphosphate + UDPgalactose | cytosol | 2.7.7.64 | - | -
Beta-glucuronidase (tryptophanyl) | H2O + Tryptophanyl-beta-D-glucuronide -> D-Glucuronate + H+ + L-Tryptophan | cytosol | - | WP_014332596.1 | -
Glucuronosyltransferase (tryptophanyl) | L-Tryptophan + UDP-D-glucuronate <-> UDP + Tryptophanyl-beta-D-glucuronide | cytosol | - | - | -

Subsystem: Galactose metabolism